Bquint_GEM (Emigarsan/Bartonella_analysis): Phenylalanine, tyrosine and tryptophan biosynthesis
Organism: Bartonella quintana str. Toulouse
10 reactions and 9 genes.
The model file names no subsystems; reactions are grouped by the subsystem or pathway that their identifiers have in BiGG, VMH, KEGG or MetaCyc, so a group may be only a fragment of its pathway.

- NAD + Prephenate → NADH + CO2 + p-hydroxyphenylpyruvate in the cytosol_0. Prephenate:NAD+ oxidoreductase(decarboxylating) (EC 1.3.1.12), encoded by 283165.10.peg.1569. Rhea 13872, 13870; KEGG R01728; MetaNetX MNXR103121.
- NADP + Prephenate → NADPH + CO2 + p-hydroxyphenylpyruvate in the cytosol_0. Prephenate:NADP+ oxidoreductase(decarboxylating) (EC 1.3.1.13), encoded by 283165.10.peg.1569. Rhea 21643; KEGG R01730; MetaNetX MNXR103122.
- H+ + Prephenate → H2O + CO2 in the cytosol_0. prephenate hydro lyase decarboxylating phenylpyruvate forming (EC 4.2.1.51, 4.2.1.91), encoded by 283165.10.peg.275. Rhea 21651; KEGG R01373; MetaNetX MNXR126086, MNXR138717.
- H2O + Phosphoenolpyruvate + D-Erythrose4-phosphate → Phosphate + DAHP in the cytosol_0. Phosphoenolpyruvate D erythrose 4 phosphate C 1 carboxyvinyltransferase phosphate hydrolysing 2 carboxy 2 oxoethyl forming (EC 2.5.1.54, 4.1.2.15), encoded by 283165.10.peg.809. Rhea 14720; KEGG R01826; MetaNetX MNXR97218.
- DAHP → Phosphate + 5-Dehydroquinate in the cytosol_0. 2 Dehydro 3 deoxy D arabino heptonate 7 phosphate phosphate lyase cyclyzing (EC 4.2.3.4), encoded by 283165.10.peg.1593. Rhea 21971, 21969; KEGG R03083; MetaNetX MNXR97447.
- 5-Dehydroquinate → H2O + 3-Dehydroshikimate in the cytosol_0. 3-Dehydroquinate hydro-lyase (EC 4.2.1.10), encoded by 283165.10.peg.142. Rhea 21099; KEGG R03084; MetaNetX MNXR97449.
- NADPH + H+ + 3-Dehydroshikimate → NADP + Shikimate in the cytosol_0. Shikimate NADP plus 3 oxidoreductase (EC 1.1.1.25, 1.1.1.282), encoded by 283165.10.peg.3. Rhea 17739, 17740; KEGG R02413; MetaNetX MNXR104378.
- ATP + Shikimate → ADP + H+ + 3-phosphoshikimate in the cytosol_0. ATP:shikimate 3-phosphotransferase (EC 2.7.1.71), encoded by 283165.10.peg.1592. Rhea 13124; KEGG R02412; MetaNetX MNXR104379.
- Phosphoenolpyruvate + 3-phosphoshikimate → Phosphate + 5-O--1-Carboxyvinyl-3-phosphoshikimate in the cytosol_0. Phosphoenolpyruvate 3 phosphoshikimate 5 O 1 carboxyvinyl transferase (EC 2.5.1.19), encoded by 283165.10.peg.106. Rhea 21259; KEGG R03460; MetaNetX MNXR103226.
- 5-O--1-Carboxyvinyl-3-phosphoshikimate → Phosphate + Chorismate in the cytosol_0. 5 O 1 Carboxyvinyl 3 phosphoshikimate phosphate lyase chorismate forming (EC 4.2.3.5), encoded by 283165.10.peg.436. Rhea 21023, 21021; KEGG R01714; MetaNetX MNXR96709.

Genes: 283165.10.peg.1592, 283165.10.peg.1569, 283165.10.peg.1593, 283165.10.peg.3, 283165.10.peg.275, 283165.10.peg.436, 283165.10.peg.106, 283165.10.peg.142, 283165.10.peg.809